pyruvate fermentation to ethanol III in an organism or community that the file does not name
Subsystem of SRR22360833_bin.12 (ParkinsonLab/Chicken_microbiome), a genome-scale metabolic model of an organism or community that the file does not name. It holds 17 reactions and 2 genes.

1. Ethanol:NAD+ oxidoreductase, EC 1.1.1.1
   NAD + Ethanol ⇌ H+ + NADH + Acetaldehyde  (cytosol)
   Genes: k141_72494_15860_14844

2. Glycerol:NAD+ oxidoreductase, EC 1.1.1.21, 1.1.1.139
   NAD + Glycerol ⇌ H+ + NADH + D-Glyceraldehyde  (cytosol)
   Genes: k141_166731_14688_15521 or k141_72494_15860_14844

3. Retinol:NAD+ oxidoreductase, EC 1.1.1.1
   NAD + Retinol ⇌ H+ + NADH + Retinal  (cytosol)
   Genes: k141_72494_15860_14844

4. Propane-1,3-diol:NAD+ 1-oxidoreductase, EC 1.1.1.1
   H+ + NADH + Propanal ⇌ NAD + Optal  (cytosol)
   Genes: k141_72494_15860_14844

5. Phenylethylalcohol:NAD+ oxidoreductase, EC 1.1.1.1
   NAD + 2-phenylethanol ⇌ H+ + NADH + alpha-Tolualdehyde  (cytosol)
   Genes: k141_72494_15860_14844

6. 4-Hydroxyphenylethanol:NAD+ oxidoreductase, EC 1.1.1.1
   NAD + Tyrosol ⇌ H+ + NADH + 4-Hydroxyphenylacetaldehyde  (cytosol)
   Genes: k141_72494_15860_14844

7. rxn03282, EC 1.1.1.1
   NAD + 5beta-Cholestane-3alpha,7alpha,26-triol ⇌ H+ + NADH + 3alpha,7alpha-Dihydroxy-5beta-cholestan-26-al  (cytosol)
   Genes: k141_72494_15860_14844

8. 3,4-Dihydroxyphenylethyleneglycol:NAD+ oxidoreductase, EC 1.1.1.1
   NAD + 3,4-Dihydroxyphenylethyleneglycol ⇌ H+ + NADH + 3,4-Dihydroxymandelaldehyde  (cytosol)
   Genes: k141_72494_15860_14844

9. 3-Methylbutanol:NAD(P) oxidoreductase, EC 1.1.1.1
   NAD + Isoamyl alcohol ⇌ H+ + NADH + 3-Methylbutanal  (cytosol)
   Genes: k141_72494_15860_14844

10. 1-hydroxymethylnaphthalene:NAD+ oxidoreductase, EC 1.1.1.1
   NAD + 1-Naphthalenemethanol ⇌ H+ + NADH + 1-Naphthaldehyde  (cytosol)
   Genes: k141_72494_15860_14844

11. (2-naphthyl)methanol:NAD+ oxidoreductase, EC 1.1.1.1
   NAD + (2-Naphthyl)methanol ⇌ H+ + NADH + 2-Naphthaldehyde  (cytosol)
   Genes: k141_72494_15860_14844

12. Trichloroethanol:NAD+ oxidoreductase, EC 1.1.1.1
   H+ + NADH + Chloral hydrate → H2O + NAD + Trichloroethanol  (cytosol)
   Genes: k141_72494_15860_14844

13. alcophosphamide:NAD+ oxidoreductase, EC 1.1.1.1
   H+ + NADH + Aldophosphamide ⇌ NAD + Alcophosphamide  (cytosol)
   Genes: k141_72494_15860_14844

14. 2-phenyl-1,3-propanediol monocarbamate:NAD+ oxidoreductase, EC 1.1.1.1
   NAD + 2-Phenyl-1,3-propanediol monocarbamate ⇌ H+ + NADH + 3-Carbamoyl-2-phenylpropionaldehyde  (cytosol)
   Genes: k141_72494_15860_14844

15. 4-hydroxy-5-phenyltetrahydro-1,3-oxazin-2-one:NAD+ oxidoreductase, EC 1.1.1.1
   NAD + 4-Hydroxy-5-phenyltetrahydro-1,3-oxazin-2-one ⇌ H+ + NADH + 5-Phenyl-1,3-oxazinane-2,4-dione  (cytosol)
   Genes: k141_72494_15860_14844

16. trans-3-Chloro-2-propene-1-ol:NAD+ oxidoreductase, EC 1.1.1.1
   NAD + trans-3-Chloro-2-propene-1-ol ⇌ H+ + NADH + 3-Chloroallyl aldehyde  (cytosol)
   Genes: k141_72494_15860_14844

17. cis-3-Chloro-2-propene-1-ol:NAD+ oxidoreductase, EC 1.1.1.1
   NAD + cis-3-Chloro-2-propene-1-ol ⇌ H+ + NADH + cis-3-Chloroallyl aldehyde  (cytosol)
   Genes: k141_72494_15860_14844

Genes: k141_72494_15860_14844, k141_166731_14688_15521